Fatty acid biosynthesis in Latilactobacillus curvatus
Subsystem of Lactobacillus curvatus strain WiKim38 (Tjmoutinho/Lactobacillus), a genome-scale metabolic model of Latilactobacillus curvatus. It holds 17 reactions and 3 genes.
The model file names no subsystems; reactions are grouped by the subsystem or pathway that their identifiers have in BiGG, VMH, KEGG or MetaCyc, so a group may be only a fragment of its pathway.

- NADH + 2 H+ + (2E)-Dodecenoyl-[acp] → NAD + Dodecanoyl-ACP in the cytosol. Dodecanoyl-[acyl-carrier protein]:malonyl-CoA C-acyltransferase(decarboxylating, oxoacyl- and enoyl-reducing) (EC 1.3.1.9, 2.3.1.86), encoded by 28038_._26_._peg_._941.
- Dodecanoyl-ACP + Malonyl-acyl-carrierprotein- → CO2 + 3-oxotetradecanoyl-acp + ACP in the cytosol. dodecanoyl-[acyl-carrier-protein]:malonyl-[acyl-carrier-protein] C-acyltransferase (decarboxylating) (EC 2.3.1.179, 2.3.1.180, 2.3.1.41), encoded by 28038_._26_._peg_._931 and 28038_._26_._peg_._935.
- Malonyl-acyl-carrierprotein- + Acetyl-ACP ⇌ CO2 + Acetoacetyl-ACP + ACP in the cytosol. Acyl-[acyl-carrier-protein]:malonyl-[acyl-carrier-protein] C-acyltransferase (decarboxylating) (EC 2.3.1.179, 2.3.1.180, 2.3.1.41), encoded by 28038_._26_._peg_._931 and 28038_._26_._peg_._935.
- Acetyl-CoA + ACP ⇌ CoA + Acetyl-ACP in the cytosol. acetyl-CoA:[acyl-carrier-protein] S-acetyltransferase (EC 2.3.1.179, 2.3.1.180, 2.3.1.38), encoded by 28038_._26_._peg_._931 and 28038_._26_._peg_._935.
- ocdca + ACP → H2O + Octadecanoyl-ACP in the cytosol. fatty-acyl-ACP hydrolase (EC 3.1.2.14), no gene assigned.
- NADH + 2 H+ + (2E)-Decenoyl-[acp] → NAD + Decanoyl-ACP in the cytosol. Decanoyl-[acyl-carrier protein]:malonyl-CoA C-acyltransferase(decarboxylating, oxoacyl- and enoyl-reducing) (EC 1.3.1.9, 2.3.1.86), encoded by 28038_._26_._peg_._941.
- Decanoyl-ACP + Malonyl-acyl-carrierprotein- → CO2 + 3-oxododecanoyl-acp + ACP in the cytosol. Decanoyl-[acyl-carrier protein]:malonyl-[acyl-carrier-protein] C-acyltransferase (decarboxylating) (EC 2.3.1.179, 2.3.1.180, 2.3.1.41), encoded by 28038_._26_._peg_._931 and 28038_._26_._peg_._935.
- NADH + 2 H+ + But-2-enoyl-[acyl-carrier protein] → NAD + Butyryl-ACP in the cytosol. Butyryl-[acyl-carrier protein]:malonyl-CoA C-acyltransferase(decarboxylating, oxoacyl- and enoyl-reducing) (EC 1.3.1.9, 2.3.1.86), encoded by 28038_._26_._peg_._941.
- Butyryl-ACP + Malonyl-acyl-carrierprotein- → CO2 + 3-Oxohexanoyl-[acp] + ACP in the cytosol. butyryl-[acyl-carrier protein]:malonyl-[acyl-carrier-protein] C-acyltransferase (decarboxylating) (EC 2.3.1.179, 2.3.1.180, 2.3.1.41), encoded by 28038_._26_._peg_._931 and 28038_._26_._peg_._935.
- NADH + H+ + (2E)-Octadecenoyl-[acp] ⇌ NAD + Stearoyl-[acyl-carrier protein] in the cytosol. rxn07579 (EC 1.3.1.-, 1.3.1.9), encoded by 28038_._26_._peg_._941.
- NADH + H+ + (2E)-Octenoyl-[acp] → NAD + Octanoyl-ACP in the cytosol. Octanoyl-[acyl-carrier protein]:malonyl-CoA C-acyltransferase(decarboxylating, oxoacyl- and enoyl-reducing) (EC 1.3.1.9, 2.3.1.86), encoded by 28038_._26_._peg_._941.
- Octanoyl-ACP + Malonyl-acyl-carrierprotein- → CO2 + 3-oxodecanoyl-acp + ACP in the cytosol. Octanoyl-[acyl-carrier protein]:malonyl-[acyl-carrier-protein] C-acyltransferase (decarboxylating) (EC 2.3.1.179, 2.3.1.180, 2.3.1.41), encoded by 28038_._26_._peg_._931 and 28038_._26_._peg_._935.
- NADH + H+ + (2E)-Hexadecenoyl-[acp] → NAD + hexadecanoyl-acp in the cytosol. Hexadecanoyl-[acyl-carrier protein]:malonyl-CoA C-acyltransferase(decarboxylating, oxoacyl- and enoyl-reducing) (EC 1.3.1.9, 2.3.1.86), encoded by 28038_._26_._peg_._941.
- NADH + 2 H+ + (2E)-Tetradecenoyl-[acp] → NAD + Myristoyl-ACP in the cytosol. Tetradecanoyl-[acyl-carrier protein]:malonyl-CoA C-acyltransferase(decarboxylating, oxoacyl- and enoyl-reducing) (EC 1.3.1.9, 2.3.1.86), encoded by 28038_._26_._peg_._941.
- Myristoyl-ACP + Malonyl-acyl-carrierprotein- → CO2 + 3-oxohexadecanoyl-acp + ACP in the cytosol. Tetradecanoyl-[acyl-carrier protein]:malonyl-[acyl-carrier-protein] C-acyltransferase (decarboxylating) (EC 2.3.1.179, 2.3.1.180, 2.3.1.41), encoded by 28038_._26_._peg_._931 and 28038_._26_._peg_._935.
- NADH + H+ + (2E)-Hexenoyl-[acp] → NAD + Hexanoyl-ACP in the cytosol. Hexanoyl-[acyl-carrier protein]:malonyl-CoA C-acyltransferase(decarboxylating, oxoacyl- and enoyl-reducing) (EC 1.3.1.9, 2.3.1.86), encoded by 28038_._26_._peg_._941.
- H+ + Hexanoyl-ACP + Malonyl-acyl-carrierprotein- → CO2 + 3-oxooctanoyl-acp + ACP in the cytosol. hexanoyl-[acyl-carrier protein]:malonyl-[acyl-carrier-protein] C-acyltransferase (decarboxylating) (EC 2.3.1.179, 2.3.1.180, 2.3.1.41), encoded by 28038_._26_._peg_._931 and 28038_._26_._peg_._935.